One subsystem of Aliivibrio_salmonicida_A_NWS_MAG_00012_testmultiplegenomes (TheMEMOLab/SalmonMicrobialGenomeAtlas_SMGA), a genome-scale metabolic model of Aliivibrio salmonicida: 14 reactions and 5 genes.
The model file names no subsystems; reactions are grouped by the subsystem or pathway that their identifiers have in BiGG, VMH, KEGG or MetaCyc, so a group may be only a fragment of its pathway.

- Acetyl-CoA + Butanoyl-CoA <=> CoA + 3-Oxohexanoyl-CoA in the cytosol. butanoyl CoA acetyl CoA C butanoyltransferase (EC 2.3.1.16, 2.3.1.9), encoded by Aliivibrio_salmonicida_A_NWS_MAG_00012__testmultiplegenomes.RAST.CDS.21 or Aliivibrio_salmonicida_A_NWS_MAG_00012__testmultiplegenomes.RAST.CDS.578.
- NAD+ + (S)-3-Hydroxyhexanoyl-CoA <=> H+ + NADH + 3-Oxohexanoyl-CoA in the cytosol. S hydroxyhexanoyl CoA NAD plus oxidoreductase (EC 1.1.1.211, 1.1.1.35), encoded by Aliivibrio_salmonicida_A_NWS_MAG_00012__testmultiplegenomes.RAST.CDS.577 or Aliivibrio_salmonicida_A_NWS_MAG_00012__testmultiplegenomes.RAST.CDS.22.
- H2O + Palmitoyl-CoA (n-C16:0CoA) => H+ + CoA + Hexadecanoate (n-C16:0) in the cytosol. Palmitoyl CoA hydrolase (EC 3.1.2.2, 3.1.2.22), encoded by Aliivibrio_salmonicida_A_NWS_MAG_00012__testmultiplegenomes.RAST.CDS.1114.
- Acetyl-CoA + Octanoyl-CoA (n-C8:0CoA) <=> CoA + 3-Oxodecanoyl-CoA in the cytosol. Octanoyl CoA acetyl CoA C acyltransferase (EC 2.3.1.16), encoded by (Aliivibrio_salmonicida_A_NWS_MAG_00012__testmultiplegenomes.RAST.CDS.21 or Aliivibrio_salmonicida_A_NWS_MAG_00012__testmultiplegenomes.RAST.CDS.578) or (Aliivibrio_salmonicida_A_NWS_MAG_00012__testmultiplegenomes.RAST.CDS.21 or Aliivibrio_salmonicida_A_NWS_MAG_00012__testmultiplegenomes.RAST.CDS.578).
- Acetyl-CoA + Tetradecanoyl-CoA (n-C14:0CoA) <=> CoA + 3-Oxohexadecanoyl-CoA in the cytosol. myristoyl CoA acetylCoA C myristoyltransferase (EC 2.3.1.155, 2.3.1.16), encoded by Aliivibrio_salmonicida_A_NWS_MAG_00012__testmultiplegenomes.RAST.CDS.578 or Aliivibrio_salmonicida_A_NWS_MAG_00012__testmultiplegenomes.RAST.CDS.21.
- (S)-3-Hydroxydodecanoyl-CoA <=> H2O + Trans-Dodec-2-enoyl-CoA in the cytosol. S 3 Hydroxydodecanoyl CoA hydro lyase (EC 4.2.1.17, 4.2.1.74), encoded by Aliivibrio_salmonicida_A_NWS_MAG_00012__testmultiplegenomes.RAST.CDS.22 or Aliivibrio_salmonicida_A_NWS_MAG_00012__testmultiplegenomes.RAST.CDS.577.
- (S)-3-Hydroxyhexadecanoyl-CoA <=> H2O + Trans-Hexadec-2-enoyl-CoA in the cytosol. S 3 Hydroxyhexadecanoyl CoA hydro lyase (EC 4.2.1.17, 4.2.1.74), encoded by Aliivibrio_salmonicida_A_NWS_MAG_00012__testmultiplegenomes.RAST.CDS.22 or Aliivibrio_salmonicida_A_NWS_MAG_00012__testmultiplegenomes.RAST.CDS.577.
- (S)-3-Hydroxytetradecanoyl-CoA <=> H2O + Trans-Tetradec-2-enoyl-CoA in the cytosol. S 3 Hydroxytetradecanoyl CoA hydro lyase (EC 4.2.1.17, 4.2.1.74), encoded by Aliivibrio_salmonicida_A_NWS_MAG_00012__testmultiplegenomes.RAST.CDS.577 or Aliivibrio_salmonicida_A_NWS_MAG_00012__testmultiplegenomes.RAST.CDS.22.
- Acetyl-CoA + Decanoyl-CoA (n-C10:0CoA) <=> CoA + 3-Oxododecanoyl-CoA in the cytosol. Decanoyl CoA acetyl CoA C acyltransferase (EC 2.3.1.16), encoded by (Aliivibrio_salmonicida_A_NWS_MAG_00012__testmultiplegenomes.RAST.CDS.578 or Aliivibrio_salmonicida_A_NWS_MAG_00012__testmultiplegenomes.RAST.CDS.21) or (Aliivibrio_salmonicida_A_NWS_MAG_00012__testmultiplegenomes.RAST.CDS.578 or Aliivibrio_salmonicida_A_NWS_MAG_00012__testmultiplegenomes.RAST.CDS.21).
- (S)-3-Hydroxydecanoyl-CoA <=> H2O + Trans-Dec-2-enoyl-CoA in the cytosol. S Hydroxydecanoyl CoA hydro lyase (EC 4.2.1.17, 4.2.1.74), encoded by Aliivibrio_salmonicida_A_NWS_MAG_00012__testmultiplegenomes.RAST.CDS.22 or Aliivibrio_salmonicida_A_NWS_MAG_00012__testmultiplegenomes.RAST.CDS.577.
- (S)-3-Hydroxyoctanoyl-CoA <=> H2O + Trans-Oct-2-enoyl-CoA in the cytosol. S Hydroxyoctanoyl CoA hydro lyase (EC 4.2.1.17, 4.2.1.74), encoded by Aliivibrio_salmonicida_A_NWS_MAG_00012__testmultiplegenomes.RAST.CDS.22 or Aliivibrio_salmonicida_A_NWS_MAG_00012__testmultiplegenomes.RAST.CDS.577.
- Acetyl-CoA + Hexanoyl-CoA (n-C6:0CoA) <=> CoA + 3-Oxooctanoyl-CoA in the cytosol. Hexanoyl CoA acetyl CoA C acyltransferase (EC 2.3.1.16), encoded by Aliivibrio_salmonicida_A_NWS_MAG_00012__testmultiplegenomes.RAST.CDS.21 or Aliivibrio_salmonicida_A_NWS_MAG_00012__testmultiplegenomes.RAST.CDS.578.
- (S)-3-Hydroxyhexanoyl-CoA <=> H2O + Trans-Hex-2-enoyl-CoA in the cytosol. S Hydroxyhexanoyl CoA hydro lyase (EC 4.2.1.-, 4.2.1.17, 4.2.1.74), encoded by Aliivibrio_salmonicida_A_NWS_MAG_00012__testmultiplegenomes.RAST.CDS.22 or Aliivibrio_salmonicida_A_NWS_MAG_00012__testmultiplegenomes.RAST.CDS.577.
- Acetyl-CoA + Dodecanoyl-CoA (n-C12:0CoA) <=> CoA + 3-Oxotetradecanoyl-CoA in the cytosol. Lauroyl CoA acetyl CoA C acyltransferase (EC 2.3.1.16), encoded by (Aliivibrio_salmonicida_A_NWS_MAG_00012__testmultiplegenomes.RAST.CDS.21 or Aliivibrio_salmonicida_A_NWS_MAG_00012__testmultiplegenomes.RAST.CDS.578) or (Aliivibrio_salmonicida_A_NWS_MAG_00012__testmultiplegenomes.RAST.CDS.578 or Aliivibrio_salmonicida_A_NWS_MAG_00012__testmultiplegenomes.RAST.CDS.21).

Genes: Aliivibrio_salmonicida_A_NWS_MAG_00012__testmultiplegenomes.RAST.CDS.21, Aliivibrio_salmonicida_A_NWS_MAG_00012__testmultiplegenomes.RAST.CDS.578, Aliivibrio_salmonicida_A_NWS_MAG_00012__testmultiplegenomes.RAST.CDS.1114, Aliivibrio_salmonicida_A_NWS_MAG_00012__testmultiplegenomes.RAST.CDS.22, Aliivibrio_salmonicida_A_NWS_MAG_00012__testmultiplegenomes.RAST.CDS.577

Subsystem: Fatty acid elongation